CoA synthesis in Escherichia coli P0304777 12
Subsystem of AGORA2 Escherichia coli P0304777 12, a genome-scale metabolic model of Escherichia coli P0304777 12, version 2.01. It holds 12 reactions and 10 genes.

1. 3-methyl-2-oxobutanoate hydroxymethyltransferase (MOHMT), EC 2.1.2.11
   3-methyl-2-oxobutanoate + Water + 5,10-Methylenetetrahydrofolate -> 2-Dehydropantoate + 5,6,7,8-Tetrahydrofolate  (cytosol)
   Genes: 1116173.3.140.peg
   MetaNetX MNXR3626

2. 2-dehydropantoate 2-reductase (DPR), EC 1.1.1.169
   2-Dehydropantoate + proton + Nicotinamide adenine dinucleotide phosphate - reduced -> Nicotinamide adenine dinucleotide phosphate + (R)-Pantoate  (cytosol)
   Genes: 1116173.3.418.peg

3. pantothenate synthase (PANTS), EC 6.3.2.1
   beta-alanine + ATP + (R)-Pantoate -> AMP + proton + (R)-Pantothenate + Diphosphate  (cytosol)
   Genes: 1116173.3.139.peg
   MetaNetX MNXR4088

4. Pantothenate Kinase (PNTK), EC 2.7.1.33
   ATP + (R)-Pantothenate -> D-4-Phosphopantothenate + ADP + proton  (cytosol)
   Genes: 1116173.3.4278_7.peg
   Rhea 16376; KEGG R03018; MetaNetX MNXR103050

5. Phosphopantothenate-Cysteine Ligase (PPNCL3), EC 6.3.2.-, 6.3.2.5
   D-4-Phosphopantothenate + ATP + L-cysteine -> N-((R)-4-Phosphopantothenoyl)-L-cysteine + AMP + proton + Diphosphate  (cytosol)
   Genes: ECP030477712_RS19405
   Rhea 25159; KEGG R04230; MetaNetX MNXR103120

6. Phosphopantothenoylcysteine Decarboxylase (PPCDC), EC 4.1.1.36
   N-((R)-4-Phosphopantothenoyl)-L-cysteine + proton -> Carbon dioxide + Pantetheine 4-phosphate  (cytosol)
   Genes: 1116173.3.3852.peg
   Rhea 16796; KEGG R03269; MetaNetX MNXR103098

7. Phosphopantetheine Adenylyltransferase (Ec 2.7.7.3) (PTPAT)
   ATP + proton + Pantetheine 4-phosphate -> Dephospho-CoA + Diphosphate  (cytosol)
   Genes: 1116173.3.3847_15.peg
   MetaNetX MNXR4514

8. Dephospho Coenzyme A Kinase (DPCOAK), EC 2.7.1.24
   ATP + Dephospho-CoA -> ADP + Coenzyme A + proton  (cytosol)
   Genes: 1116173.3.100_12.peg
   Rhea 18248; KEGG R00130; MetaNetX MNXR97762

9. ATP:Pantothenate 4-Phosphotransferase (r0578), EC 2.7.1.33
   ATP + pantetheine <-> ADP + proton + Pantetheine 4-phosphate  (cytosol)
   Genes: 1116173.3.4278_7.peg
   MetaNetX MNXR5843

10. (R)-4-Phosphopantothenate:L-Cysteine Ligase Ec:6.3.2.5 (r0671)
   D-4-Phosphopantothenate + CTP + L-cysteine -> N-((R)-4-Phosphopantothenoyl)-L-cysteine + CMP + proton + Diphosphate  (cytosol)
   Genes: 1116173.3.3852.peg
   MetaNetX MNXR4400

11. acyl-carrier protein synthase (ACPS1), EC 2.7.8.7
   apoprotein + Coenzyme A -> acyl carrier protein + proton + adenosine 3,5-bismonophosphate(4-)  (cytosol)
   Genes: ECP030477712_RS13400
   MetaNetX MNXR81542

12. [acyl-carrier-protein] phosphodiesterase (ACPpds), EC 3.1.4.14
   acyl carrier protein + Water -> apoprotein + proton + Pantetheine 4-phosphate  (cytosol)
   Genes: ECP030477712_RS01925
   MetaNetX MNXR81549